Bile acid metabolism in Lactococcus garvieae I113
Subsystem of AGORA2 Lactococcus garvieae I113, a genome-scale metabolic model of Lactococcus garvieae I113, version 2.01. It holds 3 reactions and 2 genes.
Reactions are grouped by the subsystem they have in other AGORA2 strains.

1. 7alpha,12alpha-dihydroxy-3-oxochol-4-enoate hydro-lyase
   7alpha,12alpha-Dihydroxy-3-oxochol-4-enoate <=> H2O + 12alpha-Hydroxy-3-oxochola-4,6-dienoate  (cytoplasm)
   Genes: eno

2. Glycodeoxycholate hydrolysis by bile salt hydrolase (EC 3.5.1.24)
   Glycodeoxycholic Acid + H2O => deoxycholic acid + Glycine + H+  (extracellular)
   Genes: WP_017369126.1

3. Taurodeoxycholate hydrolysis by bile salt hydrolase (EC 3.5.1.24)
   H2O + Taurodeoxycholic acid => deoxycholic acid + Taurine  (extracellular)
   Genes: WP_017369126.1

Genes: eno, WP_017369126.1